Pathway: Starch and sucrose metabolism - Methylophilus sp. DW102
KEGG pathway medz00500
Organism: Methylophilus sp. DW102 (Prokaryotes > Bacteria > Betaproteobacteria > Methylophilus)
Projected from a reference pathway through KEGG orthologs, so not all of it need apply to this organism.
Only part of this genome's gene assignments is listed here.
Class: Metabolism > Carbohydrate metabolism

[Glycogen biosynthesis, glucose-1P => glycogen/starch (module M00854, complete in this genome)]
1. D-Glucose 1-phosphate => UDP-glucose. UTP + D-Glucose 1-phosphate <=> Diphosphate + UDP-glucose (R00289, EC 2.7.7.9). Catalysed by UTP--glucose-1-phosphate uridylyltransferase: galU (MTDW_16690); UTP---glucose-1-phosphate uridylyltransferase: MTDW_06010.
2. UDP-glucose => Amylose. Reaction R00292.
3. From the substrate of step 1: D-Glucose 1-phosphate => ADP-glucose. ATP + D-Glucose 1-phosphate <=> Diphosphate + ADP-glucose (R00948, EC 2.7.7.27). Catalysed by glucose-1-phosphate adenylyltransferase: glgC (MTDW_15470).
4. ADP-glucose => Amylose. ADP-glucose + Amylose <=> ADP + Amylose (R02421, EC 2.4.1.21). Catalysed by starch synthase: glgA (MTDW_16210).
5. Amylose <=> Starch (R02110, EC 2.4.1.18). Catalysed by 1,4-alpha-glucan branching enzyme: glgB (MTDW_15480).

[Glycogen degradation, glycogen => glucose-6P (module M00855, partly present)]
1. Starch => D-Glucose 1-phosphate. Starch + Orthophosphate <=> Amylose + D-Glucose 1-phosphate (R02111, EC 2.4.1.1). Catalysed by glycogen phosphorylase: MTDW_06750; 4-alpha-glucanotransferase: malQ (MTDW_15450).
2. D-Glucose 1-phosphate <=> D-Glucose 6-phosphate (R08639, EC 5.4.2.2). Catalysed by phosphoglucomutase: MTDW_07480; phosphomannomutase / phosphoglucomutase: MTDW_07520.

[Further reactions]
* D-Glucose => D-Glucose 6-phosphate. ATP + D-Glucose <=> ADP + D-Glucose 6-phosphate (R00299, EC 2.7.1.2). Catalysed by glucokinase: MTDW_15440.
* D-Glucose 6-phosphate <=> D-Fructose 6-phosphate (R00771, EC 5.3.1.9). Catalysed by glucose-6-phosphate isomerase: pgi (MTDW_15490).
* Maltose => D-Glucose + Amylose. Amylose + n D-Glucose <=> n Maltose (R05196, EC 2.4.1.25). Catalysed by 4-alpha-glucanotransferase: malQ.
* UDP-glucose => Sucrose 6'-phosphate. UDP-glucose + D-Fructose 6-phosphate <=> UDP + Sucrose 6'-phosphate (R00766, EC 2.4.1.14). Catalysed by sucrose-phosphate synthase: MTDW_09650.
* D-Fructose => D-Fructose 6-phosphate. ATP + D-Fructose <=> ADP + D-Fructose 6-phosphate (R00760, EC 2.7.1.4). Catalysed by fructokinase: MTDW_01680.
* Sucrose => D-Fructose + Amylose. Sucrose + Amylose <=> D-Fructose + Amylose (R01823, EC 2.4.1.4). Catalysed by amylosucrase: MTDW_09640.

[Modules complete in this genome]
* Glycogen biosynthesis, glucose-1P => glycogen/starch (M00854)
